A KEGG organism pathway
Organism: Fusobacterium vincentii 3_1_27 (Prokaryotes > Bacteria > Fusobacteriota > Fusobacterium)
Derived from the reference map by orthology, which does not show that the pathway is active here.
Only part of this genome's gene assignments is listed here.

[Reaction sequence 1 (genes listed for only part of it)]
1. D-Glucose 1-phosphate => dTDP-glucose. Reaction R02328.
2. dTDP-glucose => dTDP-4-oxo-6-deoxy-D-glucose. dTDP-glucose <=> dTDP-4-oxo-6-deoxy-D-glucose + H2O (R06513, EC 4.2.1.46). Catalysed by dTDP-glucose 4,6-dehydratase: HMPREF0405_00118.
3. dTDP-4-oxo-6-deoxy-D-glucose <=> dTDP-4-dehydro-beta-L-rhamnose (R06514, EC 5.1.3.13). Catalysed by dTDP-4-dehydrorhamnose 3,5-epimerase: HMPREF0405_00100.
4. dTDP-4-dehydro-beta-L-rhamnose => dTDP-L-rhamnose. dTDP-L-rhamnose + NADP+ <=> dTDP-4-dehydro-beta-L-rhamnose + NADPH + H+ (R02777, EC 1.1.1.133). Catalysed by dTDP-4-dehydrorhamnose reductase: HMPREF0405_00101.

The pathway described above: Polyketide sugar unit biosynthesis - Fusobacterium vincentii 3_1_27
KEGG pathway fnt00523
Class: Metabolism > Metabolism of terpenoids and polyketides
